One subsystem of EMBL GEMs Dietzia alimentaria BP 27 1, a genome-scale metabolic model of Dietzia alimentaria BP 27 1: 12 reactions and 10 genes.
The model file names no subsystems; reactions are grouped by the subsystem or pathway that their identifiers have in BiGG, VMH, KEGG or MetaCyc, so a group may be only a fragment of its pathway.

1. Homoserine O trans acetylase, EC 2.3.1.31
   Acetyl-CoA + L-Homoserine <=> Coenzyme A + O Acetyl L homoserine  (cytosol)
   Genes: WP_067712524.1

2. Metb1, EC 2.5.1.48
   L-Cysteine + O Acetyl L homoserine => Acetate + L-Cystathionine + H+  (cytosol)

3. Cystathionine b-lyase, EC 4.4.1.8
   L-Cystathionine + H2O => L-Homocysteine + Ammonium + Pyruvate  (cytosol)
   Genes: WP_067712522.1

4. Adenosylhomocysteinase, EC 3.3.1.1
   S-Adenosyl-L-homocysteine + H2O <=> Adenosine + L-Homocysteine  (cytosol)
   Genes: WP_069388700.1

5. Homocysteine S-methyltransferase, EC 2.1.1.10
   S-Adenosyl-L-methionine + L-Homocysteine => S-Adenosyl-L-homocysteine + H+ + L-Methionine  (cytosol)
   Genes: WP_069389606.1

6. Cytosine 5 methyltransferase, EC 2.1.1.37
   S-Adenosyl-L-methionine + Cytosine <=> S-Adenosyl-L-homocysteine + H+ + 5-Methylcytosine  (cytosol)

7. Methionine adenosyltransferase, EC 2.5.1.6
   ATP + H2O + L-Methionine => S-Adenosyl-L-methionine + Phosphate + Diphosphate  (cytosol)
   Genes: WP_067717964.1

8. Methionine oxidation (spontaneous)
   Hydrogen peroxide + L-Methionine => H2O + L-Methionine Sulfoxide  (cytosol)
   Genes: none (spontaneous)

9. L-methionine-S-oxide reductase, EC 1.8.4.14
   L-Methionine Sulfoxide + Reduced thioredoxin => H2O + L-Methionine + Oxidized thioredoxin  (cytosol)
   Genes: (WP_067720180.1 and WP_069389754.1) or (WP_069388609.1 and WP_069389754.1)

10. Methionine oxidation 2 (spontaneous)
   Hydrogen peroxide + L-Methionine => H2O + L-methionine-R-sulfoxide  (cytosol)
   Genes: none (spontaneous)

11. L-methionine-R-sulfoxide reductase, EC 1.8.4.14
   L-methionine-R-sulfoxide + Reduced thioredoxin => H2O + L-Methionine + Oxidized thioredoxin  (cytosol)
   Genes: WP_069389058.1

12. Methionine synthase, EC 2.1.1.13
   5-Methyltetrahydrofolate + L-Homocysteine => H+ + L-Methionine + 5,6,7,8-Tetrahydrofolate  (cytosol)
   Genes: WP_069390065.1

Subsystem: Methionine Metabolism